Cardiolipin Biosynthesis CL(i-14:0/i-13:0/a-13:0/a-25:0)[rac] (SMP0496712)

Organism: Mus musculus
Category: Metabolite Pathway / Metabolic

Description:
Cardiolipin (CL) is an important component of the inner mitochondrial membrane where it constitutes about 20% of the total lipid composition. It is essential for the optimal function of numerous enzymes that are involved in mitochondrial energy metabolism (Wikipedia). Cardiolipin biosynthesis occurs mainly in the mitochondria, but there also exists an alternative synthesis route for CDP-diacylglycerol that takes place in the endoplasmic reticulum. This second route may supplement this pathway. All membrane-localized enzymes are coloured dark green in the image. First, dihydroxyacetone phosphate (or glycerone phosphate) from glycolysis is used by the cytosolic enzyme glycerol-3-phosphate dehydrogenase [NAD(+)] to synthesize sn-glycerol 3-phosphate. Second, the mitochondrial outer membrane enzyme glycerol-3-phosphate acyltransferase esterifies an acyl-group to the sn-1 position of sn-glycerol 3-phosphate to form 1-acyl-sn-glycerol 3-phosphate (lysophosphatidic acid or LPA). Third, the enzyme 1-acyl-sn-glycerol-3-phosphate acyltransferase converts LPA into phosphatidic acid (PA or 1,2-diacyl-sn-glycerol 3-phosphate) by esterifying an acyl-group to the sn-2 position of the glycerol backbone. PA is then transferred to the inner mitochondrial membrane to continue cardiolipin synthesis. Fourth, magnesium-dependent phosphatidate cytidylyltransferase catalyzes the conversion of PA into CDP-diacylglycerol. Fifth, CDP-diacylglycerol--glycerol-3-phosphate 3-phosphatidyltransferase synthesizes phosphatidylglycerophosphate (PGP). Sixth, phosphatidylglycerophosphatase and protein-tyrosine phosphatase dephosphorylates PGP to form phosphatidylglycerol (PG). Last, cardiolipin synthase catalyzes the synthesis of cardiolipin by transferring a phosphatidyl group from a second CDP-diacylglycerol to PG. It requires a divalent metal cation cofactor.

Reactions among these elements:
1. Dihydroxyacetone phosphate + NADH => Glycerol 3-phosphate + NAD; enzyme: Glycerol-3-phosphate dehydrogenase [NAD(+)], cytoplasmic (Gpd1)
2. Isotetradecanoyl-CoA + Glycerol 3-phosphate => Coenzyme A + LysoPA(i-14:0/0:0); enzyme: Glycerol-3-phosphate acyltransferase
3. LysoPA(i-14:0/0:0) + Isotridecanoyl-CoA => PA(i-14:0/i-13:0) + Coenzyme A; enzyme: 1-Acyl-sn-glycerol-3-phosphate acyltransferase epsilon
4. Cytidine triphosphate + PA(i-14:0/i-13:0) => Pyrophosphate + CDP-DG(i-14:0/i-13:0); enzyme: Phosphatidate cytidylyltransferase 2
5. CDP-DG(i-14:0/i-13:0) + Glycerol 3-phosphate => PGP(i-14:0/i-13:0) + Cytidine monophosphate; enzyme: CDP-diacylglycerol--glycerol-3-phosphate 3-phosphatidyltransferase, mitochondrial

Proteins:
Glycerol-3-phosphate dehydrogenase [NAD(+)], cytoplasmic (Gpd1, P13707); Glycerol-3-phosphate dehydrogenase [NAD(+)], cytoplasmic (Gpd1, Q5DTS5); 1-Acyl-sn-glycerol-3-phosphate acyltransferase epsilon (Agpat5, Q9D1E8); 1-acyl-sn-glycerol-3-phosphate acyltransferase epsilon (Agpat5, Q8CGN6); Phosphatidate cytidylyltransferase 2 (Cds2, Q99L43); Phosphatidate cytidylyltransferase 2 (Cds2, Q6NSU1); CDP-diacylglycerol--glycerol-3-phosphate 3-phosphatidyltransferase, mitochondrial (Pgs1, Q8BHF7); CDP-diacylglycerol--glycerol-3-phosphate 3-phosphatidyltransferase, mitochondrial (Pgs1, Q8R4R7); Phosphatidylglycerophosphatase and protein-tyrosine phosphatase 1 (Ptpmt1, Q66GT5); Phosphatidylglycerophosphatase and protein-tyrosine phosphatase 1 (Ptpmt1, Q9D622); Glycerol-3-phosphate acyltransferase; Cardiolipin synthase

Genes in the diagram:
Gpam, Crls1

Metabolites:
CDP-DG(a-13:0/a-25:0); CDP-DG(i-14:0/i-13:0); Coenzyme A; Cytidine monophosphate; Cytidine triphosphate; Dihydroxyacetone phosphate; Glycerol 3-phosphate; Hydrogen Ion; Isotetradecanoyl-CoA; Isotridecanoyl-CoA; LysoPA(i-14:0/0:0); NAD; NADH; PA(i-14:0/i-13:0); PG(16:0/16:0); PGP(i-14:0/i-13:0); Phosphate; Pyrophosphate; Water

References:
PMID 3027100, PMID 3755721, PMID 3015943, PMID 1721057, PMID 16682971, PMID 16141072